Monoterpenoid biosynthesis in Ewingella americana
Subsystem of 41202.12 (emmamglass/ProbioticsAndWomensHealth), a genome-scale metabolic model of Ewingella americana. It holds 4 reactions and 1 gene.
The model file names no subsystems; reactions are grouped by the subsystem or pathway that their identifiers have in BiGG, VMH, KEGG or MetaCyc, so a group may be only a fragment of its pathway.

1. (-)-Limonene,NADPH:oxygen oxidoreductase (6-hydroxylating), EC 1.14.13.48
   NADPH + O2 + H+ + Limonene → (-)-trans-Carveol + H2O + NADP  (cytosol)
   Genes: ag:AAC25032

2. Carveol Dehydrogenase, EC 1.1.1.243
   NADP + (-)-trans-Carveol ⇌ Carvol + NADPH + H+  (cytosol)
   Genes: ag:AAC25032

3. (-)-Limonene,NADPH:oxygen oxidoreductase (7-hydroxylating), EC 1.14.13.49
   NADPH + O2 + H+ + Limonene → Perillyl alcohol + H2O + NADP  (cytosol)
   Genes: ag:AAC25032

4. Geranyl-Diphosphate Diphosphate-Lyase [Cyclizing, (-)-Endo-Fenchol-Forming], EC 4.2.3.10
   H2O + Geranyldiphosphate ⇌ Fenchyl alcohol + PPi + H+  (cytosol)